Sulfur metabolism in Yersinia pseudotuberculosis serotype O:1b (strain IP 31758)
Subsystem of Path2Models BMID000000141446, a genome-scale metabolic model of Yersinia pseudotuberculosis serotype O:1b (strain IP 31758). It holds 16 reactions and 27 genes.
The model assigns no subsystems; reactions are grouped by the KEGG pathway of their KEGG reaction, so a group may be only a fragment of its pathway. Arrows are two-way because the pipeline did not curate directions.

- acetate + L-cysteine zwitterion <=> O-acetyl-L-serine zwitterion + hydrogen sulfide in the intracellular. O3-acetyl-L-serine:hydrogen-sulfide 2-amino-2-carboxyethyltransferase (EC 2.5.1.47, 2.5.1.49, 2.5.1.65, 4.2.99.8), encoded by YpsIP31758_1303 or YpsIP31758_1318 or YpsIP31758_3082 or YpsIP31758_4087 or MetaCyc_GH71_1336_MONOMER or MetaCyc_GH71_1351_MONOMER.
- CoA + O-acetyl-L-serine zwitterion <=> acetyl-CoA(4-) + L-serine in the intracellular. acetyl-CoA:L-serine O-acetyltransferase (EC 2.3.1.30), encoded by YpsIP31758_0080 or MetaCyc_GH71_83_MONOMER.
- O-succinyl-L-homoserinate(1-) + hydrogen sulfide <=> homocysteine zwitterion + succinate(2-) in the intracellular. O4-succinyl-L-homoserine:hydrogen sulfide S-(3-amino-3-carboxypropyl)transferase (EC 2.5.1.-, 2.5.1.48, 4.2.99.9), encoded by YpsIP31758_0121.
- CO(2) + ammonioacetaldehyde + succinate(2-) + HSO(3)(-) <=> 2-oxoglutarate + taurine + dioxygen in the intracellular. Taurine, 2-oxoglutarate:O2 oxidoreductase (sulfite-forming) (EC 1.14.11.17), encoded by YpsIP31758_3935 or MetaCyc_GH71_4040_MONOMER.
- 2 H(+) + H2O + aldehyde + flavin mononucleotide + HSO(3)(-) <=> FMNH2 + dioxygen + an alkanesulfonate in the intracellular. alkanesulfonate, reduced-FMN:oxygen oxidoreductase (EC 1.14.14.5), encoded by MetaCyc_GH71_368_MONOMER.
- 3 H2O + 3 NADP(+) + hydrogen sulfide <=> 3 H(+) + 3 NADPH + HSO(3)(-) in the intracellular. hydrogen-sulfide:NADP+ oxidoreductase (EC 1.8.1.2, 1.8.2.2), encoded by YpsIP31758_3310 or YpsIP31758_3311 or MetaCyc_GH71_3398_MONOMER or MetaCyc_GH71_3399_MONOMER.
- H(+) + thioredoxin disulfide + adenosine 3',5'-bisphosphate + HSO(3)(-) <=> thioredoxin + 3'-phosphoadenosine-5'-phosphosulfate in the intracellular. adenosine 3',5'-bisphosphate,sulfite:oxidized-thioredoxin oxidoreductase (3'-phosphoadenosine-5'-phosphosulfate -forming) (EC 1.8.4.8), encoded by YpsIP31758_3309 or MetaCyc_GH71_3397_MONOMER.
- H(+) + 3'-phosphoadenosine-5'-phosphosulfate + ADP <=> adenosine 5'-phosphosulfate + ATP in the intracellular. ATP:adenylylsulfate 3'-phosphotransferase (EC 2.7.1.25), encoded by YpsIP31758_3302 or YpsIP31758_3630 or MetaCyc_GH71_3390_MONOMER.
- H(+) + ATP + sulfate <=> diphosphate(3-) + adenosine 5'-phosphosulfate in the intracellular. ATP:sulfate adenylyltransferase (EC 2.7.7.4), encoded by YpsIP31758_3303 or YpsIP31758_3304 or MetaCyc_GH71_3391_MONOMER or MetaCyc_GH71_3392_MONOMER.
- H2O + 3'-phosphoadenosine-5'-phosphosulfate <=> adenosine 5'-phosphosulfate + phosphate in the intracellular. 3'-Phospho-5'-adenylyl sulfate 3'-phosphohydrolase (EC 3.1.3.7), encoded by YpsIP31758_3630 or YpsIP31758_3302.
- H(+) + sulfate + ADP <=> adenosine 5'-phosphosulfate + phosphate in the intracellular. ADP:sulfate adenylyltransferase (EC 2.7.7.5), encoded by YpsIP31758_3303 or YpsIP31758_3304.
- H2O + adenosine 5'-phosphosulfate <=> 2 H(+) + AMP + sulfate in the intracellular. Adenylylsulfate sulfohydrolase (EC 3.6.2.1), encoded by YpsIP31758_3303 or YpsIP31758_3304.
- 8 H(+) + 3 reduced ferredoxin + HSO(3)(-) <=> 3 oxidized ferredoxin + 3 H2O + hydrogen sulfide in the intracellular. Hydrogen-sulfide:ferredoxin oxidoreductase (EC 1.8.7.1), encoded by YpsIP31758_3310 or YpsIP31758_3311.
- 3 H2O + hydrogen sulfide + an oxidized electron acceptor <=> 6 H(+) + AH2 + HSO(3)(-) in the intracellular. hydrogen-sulfide:acceptor oxidoreductase (EC 1.8.99.1), encoded by YpsIP31758_3310 or YpsIP31758_3311.
- H(+) + hydrogen cyanide + trioxidosulfanidosulfate(1-) <=> H(+) + isothiocyanic acid + HSO(3)(-) in the intracellular. thiosulfate:cyanide sulfurtranserase (EC 2.8.1.1), encoded by MetaCyc_GH71_4100_MONOMER.
- CoA + O-succinyl-L-homoserinate(1-) <=> L-homoserine zwitterion + succinyl-CoA(5-) in the intracellular. Succinyl-CoA:L-homoserine O-succinyltransferase (EC 2.3.1.46), encoded by YpsIP31758_0292.

Genes: YpsIP31758_3303, YpsIP31758_3304, MetaCyc_GH71_3391_MONOMER, MetaCyc_GH71_3392_MONOMER, YpsIP31758_3302, YpsIP31758_3630, MetaCyc_GH71_3390_MONOMER, YpsIP31758_0121, YpsIP31758_1303, YpsIP31758_1318, YpsIP31758_3082, YpsIP31758_4087, MetaCyc_GH71_1336_MONOMER, MetaCyc_GH71_1351_MONOMER, YpsIP31758_0080, MetaCyc_GH71_83_MONOMER, YpsIP31758_0292, YpsIP31758_3935, MetaCyc_GH71_4040_MONOMER, YpsIP31758_3309, MetaCyc_GH71_3397_MONOMER, YpsIP31758_3310, YpsIP31758_3311, MetaCyc_GH71_3398_MONOMER, MetaCyc_GH71_3399_MONOMER, MetaCyc_GH71_368_MONOMER, MetaCyc_GH71_4100_MONOMER